Reactions with no subsystem in Saccharomyces cerevisiae S288C (part 108 of 132)
Subsystem of modelSCE_EST (edkerk/pcSecYeastSpecies), a genome-scale metabolic model of Saccharomyces cerevisiae S288C. It holds 21264 reactions and 874 genes.

18870. r_YMR271C_peptide_translation
   914 H2O + 457 ATP + 457 GTP + 21 Ala-tRNA(Ala) + 10 Arg-tRNA(Arg) + 9 Asn-tRNA(Asn) + 7 Asp-tRNA(Asp) + 3 Cys-tRNA(Cys) + 11 Gln-tRNA(Gln) + 15 Glu-tRNA(Glu) + 18 Gly-tRNA(Gly) + 2 His-tRNA(His) + 20 Ile-tRNA(Ile) + 20 Leu-tRNA(Leu) + 15 Lys-tRNA(Lys) + 4 Met-tRNA(Met) + 12 Phe-tRNA(Phe) + 6 Pro-tRNA(Pro) + 19 Ser-tRNA(Ser) + 11 Thr-tRNA(Thr) + 8 Tyr-tRNA(Tyr) + 17 Val-tRNA(Val) -> 914 H+ + 914 phosphate + 457 ADP + 457 GDP + 21 tRNA(Ala) + 10 tRNA(Arg) + 9 tRNA(Asn) + 7 tRNA(Asp) + 3 tRNA(Cys) + 11 tRNA(Gln) + 15 tRNA(Glu) + 18 tRNA(Gly) + 2 tRNA(His) + 20 tRNA(Ile) + 20 tRNA(Leu) + 15 tRNA(Lys) + 4 tRNA(Met) + 12 tRNA(Phe) + 6 tRNA(Pro) + 19 tRNA(Ser) + 11 tRNA(Thr) + 8 tRNA(Tyr) + 17 tRNA(Val) + YMR271C_peptide  (cytoplasm)

18871. r_YMR272C_peptide_translation
   1542 H2O + 771 ATP + 771 GTP + 22 Ala-tRNA(Ala) + 10 Arg-tRNA(Arg) + 13 Asn-tRNA(Asn) + 24 Asp-tRNA(Asp) + 7 Cys-tRNA(Cys) + 7 Gln-tRNA(Gln) + 23 Glu-tRNA(Glu) + 20 Gly-tRNA(Gly) + 21 His-tRNA(His) + 12 Ile-tRNA(Ile) + 46 Leu-tRNA(Leu) + 27 Lys-tRNA(Lys) + 10 Met-tRNA(Met) + 29 Phe-tRNA(Phe) + 18 Pro-tRNA(Pro) + 18 Ser-tRNA(Ser) + 21 Thr-tRNA(Thr) + 9 Trp-tRNA(Trp) + 24 Tyr-tRNA(Tyr) + 24 Val-tRNA(Val) -> 1542 H+ + 1542 phosphate + 771 ADP + 771 GDP + 22 tRNA(Ala) + 10 tRNA(Arg) + 13 tRNA(Asn) + 24 tRNA(Asp) + 7 tRNA(Cys) + 7 tRNA(Gln) + 23 tRNA(Glu) + 20 tRNA(Gly) + 21 tRNA(His) + 12 tRNA(Ile) + 46 tRNA(Leu) + 27 tRNA(Lys) + 10 tRNA(Met) + 29 tRNA(Phe) + 18 tRNA(Pro) + 18 tRNA(Ser) + 21 tRNA(Thr) + 9 tRNA(Trp) + 24 tRNA(Tyr) + 24 tRNA(Val) + YMR272C_peptide  (cytoplasm)

18872. r_YMR278W_peptide_translation
   2494 H2O + 1247 ATP + 1247 GTP + 38 Ala-tRNA(Ala) + 21 Arg-tRNA(Arg) + 32 Asn-tRNA(Asn) + 38 Asp-tRNA(Asp) + 6 Cys-tRNA(Cys) + 22 Gln-tRNA(Gln) + 43 Glu-tRNA(Glu) + 36 Gly-tRNA(Gly) + 19 His-tRNA(His) + 35 Ile-tRNA(Ile) + 50 Leu-tRNA(Leu) + 47 Lys-tRNA(Lys) + 18 Met-tRNA(Met) + 35 Phe-tRNA(Phe) + 35 Pro-tRNA(Pro) + 35 Ser-tRNA(Ser) + 30 Thr-tRNA(Thr) + 10 Trp-tRNA(Trp) + 28 Tyr-tRNA(Tyr) + 45 Val-tRNA(Val) -> 2494 H+ + 2494 phosphate + 1247 ADP + 1247 GDP + 38 tRNA(Ala) + 21 tRNA(Arg) + 32 tRNA(Asn) + 38 tRNA(Asp) + 6 tRNA(Cys) + 22 tRNA(Gln) + 43 tRNA(Glu) + 36 tRNA(Gly) + 19 tRNA(His) + 35 tRNA(Ile) + 50 tRNA(Leu) + 47 tRNA(Lys) + 18 tRNA(Met) + 35 tRNA(Phe) + 35 tRNA(Pro) + 35 tRNA(Ser) + 30 tRNA(Thr) + 10 tRNA(Trp) + 28 tRNA(Tyr) + 45 tRNA(Val) + YMR278W_peptide  (cytoplasm)

18873. r_YMR281W_peptide_translation
   1222 H2O + 611 ATP + 611 GTP + 18 Ala-tRNA(Ala) + 13 Arg-tRNA(Arg) + 22 Asn-tRNA(Asn) + 15 Asp-tRNA(Asp) + 2 Cys-tRNA(Cys) + 11 Gln-tRNA(Gln) + 13 Glu-tRNA(Glu) + 7 Gly-tRNA(Gly) + 10 His-tRNA(His) + 28 Ile-tRNA(Ile) + 29 Leu-tRNA(Leu) + 20 Lys-tRNA(Lys) + 8 Met-tRNA(Met) + 17 Phe-tRNA(Phe) + 12 Pro-tRNA(Pro) + 22 Ser-tRNA(Ser) + 14 Thr-tRNA(Thr) + 5 Trp-tRNA(Trp) + 17 Tyr-tRNA(Tyr) + 22 Val-tRNA(Val) -> 1222 H+ + 1222 phosphate + 611 ADP + 611 GDP + 18 tRNA(Ala) + 13 tRNA(Arg) + 22 tRNA(Asn) + 15 tRNA(Asp) + 2 tRNA(Cys) + 11 tRNA(Gln) + 13 tRNA(Glu) + 7 tRNA(Gly) + 10 tRNA(His) + 28 tRNA(Ile) + 29 tRNA(Leu) + 20 tRNA(Lys) + 8 tRNA(Met) + 17 tRNA(Phe) + 12 tRNA(Pro) + 22 tRNA(Ser) + 14 tRNA(Thr) + 5 tRNA(Trp) + 17 tRNA(Tyr) + 22 tRNA(Val) + YMR281W_peptide  (cytoplasm)

18874. r_YMR289W_peptide_translation
   1502 H2O + 751 ATP + 751 GTP + 14 Ala-tRNA(Ala) + 22 Arg-tRNA(Arg) + 21 Asn-tRNA(Asn) + 24 Asp-tRNA(Asp) + 8 Cys-tRNA(Cys) + 13 Gln-tRNA(Gln) + 26 Glu-tRNA(Glu) + 22 Gly-tRNA(Gly) + 5 His-tRNA(His) + 28 Ile-tRNA(Ile) + 37 Leu-tRNA(Leu) + 22 Lys-tRNA(Lys) + 14 Met-tRNA(Met) + 14 Phe-tRNA(Phe) + 12 Pro-tRNA(Pro) + 29 Ser-tRNA(Ser) + 23 Thr-tRNA(Thr) + 3 Trp-tRNA(Trp) + 15 Tyr-tRNA(Tyr) + 23 Val-tRNA(Val) -> 1502 H+ + 1502 phosphate + 751 ADP + 751 GDP + 14 tRNA(Ala) + 22 tRNA(Arg) + 21 tRNA(Asn) + 24 tRNA(Asp) + 8 tRNA(Cys) + 13 tRNA(Gln) + 26 tRNA(Glu) + 22 tRNA(Gly) + 5 tRNA(His) + 28 tRNA(Ile) + 37 tRNA(Leu) + 22 tRNA(Lys) + 14 tRNA(Met) + 14 tRNA(Phe) + 12 tRNA(Pro) + 29 tRNA(Ser) + 23 tRNA(Thr) + 3 tRNA(Trp) + 15 tRNA(Tyr) + 23 tRNA(Val) + YMR289W_peptide  (cytoplasm)

18875. r_YMR293C_peptide_translation
   1862 H2O + 931 ATP + 931 GTP + 20 Ala-tRNA(Ala) + 19 Arg-tRNA(Arg) + 23 Asn-tRNA(Asn) + 26 Asp-tRNA(Asp) + 6 Cys-tRNA(Cys) + 5 Gln-tRNA(Gln) + 24 Glu-tRNA(Glu) + 37 Gly-tRNA(Gly) + 7 His-tRNA(His) + 34 Ile-tRNA(Ile) + 50 Leu-tRNA(Leu) + 37 Lys-tRNA(Lys) + 8 Met-tRNA(Met) + 22 Phe-tRNA(Phe) + 27 Pro-tRNA(Pro) + 49 Ser-tRNA(Ser) + 23 Thr-tRNA(Thr) + 17 Tyr-tRNA(Tyr) + 31 Val-tRNA(Val) -> 1862 H+ + 1862 phosphate + 931 ADP + 931 GDP + 20 tRNA(Ala) + 19 tRNA(Arg) + 23 tRNA(Asn) + 26 tRNA(Asp) + 6 tRNA(Cys) + 5 tRNA(Gln) + 24 tRNA(Glu) + 37 tRNA(Gly) + 7 tRNA(His) + 34 tRNA(Ile) + 50 tRNA(Leu) + 37 tRNA(Lys) + 8 tRNA(Met) + 22 tRNA(Phe) + 27 tRNA(Pro) + 49 tRNA(Ser) + 23 tRNA(Thr) + 17 tRNA(Tyr) + 31 tRNA(Val) + YMR293C_peptide  (cytoplasm)

18876. r_YMR296C_peptide_translation
   2238 H2O + 1119 ATP + 1119 GTP + 36 Ala-tRNA(Ala) + 14 Arg-tRNA(Arg) + 29 Asn-tRNA(Asn) + 24 Asp-tRNA(Asp) + 12 Cys-tRNA(Cys) + 30 Gln-tRNA(Gln) + 33 Glu-tRNA(Glu) + 26 Gly-tRNA(Gly) + 12 His-tRNA(His) + 34 Ile-tRNA(Ile) + 58 Leu-tRNA(Leu) + 34 Lys-tRNA(Lys) + 11 Met-tRNA(Met) + 24 Phe-tRNA(Phe) + 30 Pro-tRNA(Pro) + 47 Ser-tRNA(Ser) + 38 Thr-tRNA(Thr) + 3 Trp-tRNA(Trp) + 24 Tyr-tRNA(Tyr) + 40 Val-tRNA(Val) -> 2238 H+ + 2238 phosphate + 1119 ADP + 1119 GDP + 36 tRNA(Ala) + 14 tRNA(Arg) + 29 tRNA(Asn) + 24 tRNA(Asp) + 12 tRNA(Cys) + 30 tRNA(Gln) + 33 tRNA(Glu) + 26 tRNA(Gly) + 12 tRNA(His) + 34 tRNA(Ile) + 58 tRNA(Leu) + 34 tRNA(Lys) + 11 tRNA(Met) + 24 tRNA(Phe) + 30 tRNA(Pro) + 47 tRNA(Ser) + 38 tRNA(Thr) + 3 tRNA(Trp) + 24 tRNA(Tyr) + 40 tRNA(Val) + YMR296C_peptide  (cytoplasm)

18877. r_YMR298W_peptide_translation
   606 H2O + 303 ATP + 303 GTP + 7 Ala-tRNA(Ala) + 6 Arg-tRNA(Arg) + 5 Asn-tRNA(Asn) + 8 Asp-tRNA(Asp) + 5 Cys-tRNA(Cys) + 3 Gln-tRNA(Gln) + 11 Glu-tRNA(Glu) + 8 Gly-tRNA(Gly) + 5 His-tRNA(His) + 14 Ile-tRNA(Ile) + 8 Leu-tRNA(Leu) + 11 Lys-tRNA(Lys) + 3 Met-tRNA(Met) + 6 Phe-tRNA(Phe) + 12 Pro-tRNA(Pro) + 9 Ser-tRNA(Ser) + 9 Thr-tRNA(Thr) + 2 Trp-tRNA(Trp) + 10 Tyr-tRNA(Tyr) + 9 Val-tRNA(Val) -> 606 H+ + 606 phosphate + 303 ADP + 303 GDP + 7 tRNA(Ala) + 6 tRNA(Arg) + 5 tRNA(Asn) + 8 tRNA(Asp) + 5 tRNA(Cys) + 3 tRNA(Gln) + 11 tRNA(Glu) + 8 tRNA(Gly) + 5 tRNA(His) + 14 tRNA(Ile) + 8 tRNA(Leu) + 11 tRNA(Lys) + 3 tRNA(Met) + 6 tRNA(Phe) + 12 tRNA(Pro) + 9 tRNA(Ser) + 9 tRNA(Thr) + 2 tRNA(Trp) + 10 tRNA(Tyr) + 9 tRNA(Val) + YMR298W_peptide  (cytoplasm)

18878. r_YMR300C_peptide_translation
   2046 H2O + 1023 ATP + 1023 GTP + 39 Ala-tRNA(Ala) + 31 Arg-tRNA(Arg) + 31 Asn-tRNA(Asn) + 31 Asp-tRNA(Asp) + 14 Cys-tRNA(Cys) + 12 Gln-tRNA(Gln) + 36 Glu-tRNA(Glu) + 41 Gly-tRNA(Gly) + 10 His-tRNA(His) + 32 Ile-tRNA(Ile) + 38 Leu-tRNA(Leu) + 29 Lys-tRNA(Lys) + 11 Met-tRNA(Met) + 20 Phe-tRNA(Phe) + 21 Pro-tRNA(Pro) + 28 Ser-tRNA(Ser) + 23 Thr-tRNA(Thr) + 25 Tyr-tRNA(Tyr) + 39 Val-tRNA(Val) -> 2046 H+ + 2046 phosphate + 1023 ADP + 1023 GDP + 39 tRNA(Ala) + 31 tRNA(Arg) + 31 tRNA(Asn) + 31 tRNA(Asp) + 14 tRNA(Cys) + 12 tRNA(Gln) + 36 tRNA(Glu) + 41 tRNA(Gly) + 10 tRNA(His) + 32 tRNA(Ile) + 38 tRNA(Leu) + 29 tRNA(Lys) + 11 tRNA(Met) + 20 tRNA(Phe) + 21 tRNA(Pro) + 28 tRNA(Ser) + 23 tRNA(Thr) + 25 tRNA(Tyr) + 39 tRNA(Val) + YMR300C_peptide  (cytoplasm)

18879. r_YMR301C_peptide_translation
   2766 H2O + 1383 ATP + 1383 GTP + 49 Ala-tRNA(Ala) + 40 Arg-tRNA(Arg) + 34 Asn-tRNA(Asn) + 35 Asp-tRNA(Asp) + 4 Cys-tRNA(Cys) + 27 Gln-tRNA(Gln) + 29 Glu-tRNA(Glu) + 41 Gly-tRNA(Gly) + 11 His-tRNA(His) + 56 Ile-tRNA(Ile) + 80 Leu-tRNA(Leu) + 47 Lys-tRNA(Lys) + 16 Met-tRNA(Met) + 37 Phe-tRNA(Phe) + 23 Pro-tRNA(Pro) + 44 Ser-tRNA(Ser) + 46 Thr-tRNA(Thr) + 8 Trp-tRNA(Trp) + 16 Tyr-tRNA(Tyr) + 48 Val-tRNA(Val) -> 2766 H+ + 2766 phosphate + 1383 ADP + 1383 GDP + 49 tRNA(Ala) + 40 tRNA(Arg) + 34 tRNA(Asn) + 35 tRNA(Asp) + 4 tRNA(Cys) + 27 tRNA(Gln) + 29 tRNA(Glu) + 41 tRNA(Gly) + 11 tRNA(His) + 56 tRNA(Ile) + 80 tRNA(Leu) + 47 tRNA(Lys) + 16 tRNA(Met) + 37 tRNA(Phe) + 23 tRNA(Pro) + 44 tRNA(Ser) + 46 tRNA(Thr) + 8 tRNA(Trp) + 16 tRNA(Tyr) + 48 tRNA(Val) + YMR301C_peptide  (cytoplasm)

18880. r_YMR303C_peptide_translation
   1398 H2O + 699 ATP + 699 GTP + 37 Ala-tRNA(Ala) + 8 Arg-tRNA(Arg) + 13 Asn-tRNA(Asn) + 15 Asp-tRNA(Asp) + 8 Cys-tRNA(Cys) + 6 Gln-tRNA(Gln) + 21 Glu-tRNA(Glu) + 42 Gly-tRNA(Gly) + 11 His-tRNA(His) + 22 Ile-tRNA(Ile) + 25 Leu-tRNA(Leu) + 24 Lys-tRNA(Lys) + 6 Met-tRNA(Met) + 8 Phe-tRNA(Phe) + 15 Pro-tRNA(Pro) + 24 Ser-tRNA(Ser) + 14 Thr-tRNA(Thr) + 5 Trp-tRNA(Trp) + 13 Tyr-tRNA(Tyr) + 32 Val-tRNA(Val) -> 1398 H+ + 1398 phosphate + 699 ADP + 699 GDP + 37 tRNA(Ala) + 8 tRNA(Arg) + 13 tRNA(Asn) + 15 tRNA(Asp) + 8 tRNA(Cys) + 6 tRNA(Gln) + 21 tRNA(Glu) + 42 tRNA(Gly) + 11 tRNA(His) + 22 tRNA(Ile) + 25 tRNA(Leu) + 24 tRNA(Lys) + 6 tRNA(Met) + 8 tRNA(Phe) + 15 tRNA(Pro) + 24 tRNA(Ser) + 14 tRNA(Thr) + 5 tRNA(Trp) + 13 tRNA(Tyr) + 32 tRNA(Val) + YMR303C_peptide  (cytoplasm)

18881. r_YMR306W_peptide_translation
   7146 H2O + 3573 ATP + 3573 GTP + 92 Ala-tRNA(Ala) + 82 Arg-tRNA(Arg) + 80 Asn-tRNA(Asn) + 70 Asp-tRNA(Asp) + 26 Cys-tRNA(Cys) + 61 Gln-tRNA(Gln) + 103 Glu-tRNA(Glu) + 89 Gly-tRNA(Gly) + 38 His-tRNA(His) + 132 Ile-tRNA(Ile) + 206 Leu-tRNA(Leu) + 100 Lys-tRNA(Lys) + 44 Met-tRNA(Met) + 154 Phe-tRNA(Phe) + 75 Pro-tRNA(Pro) + 133 Ser-tRNA(Ser) + 96 Thr-tRNA(Thr) + 39 Trp-tRNA(Trp) + 81 Tyr-tRNA(Tyr) + 85 Val-tRNA(Val) -> 7146 H+ + 7146 phosphate + 3573 ADP + 3573 GDP + 92 tRNA(Ala) + 82 tRNA(Arg) + 80 tRNA(Asn) + 70 tRNA(Asp) + 26 tRNA(Cys) + 61 tRNA(Gln) + 103 tRNA(Glu) + 89 tRNA(Gly) + 38 tRNA(His) + 132 tRNA(Ile) + 206 tRNA(Leu) + 100 tRNA(Lys) + 44 tRNA(Met) + 154 tRNA(Phe) + 75 tRNA(Pro) + 133 tRNA(Ser) + 96 tRNA(Thr) + 39 tRNA(Trp) + 81 tRNA(Tyr) + 85 tRNA(Val) + YMR306W_peptide  (cytoplasm)

18882. r_YMR313C_peptide_translation
   2574 H2O + 1287 ATP + 1287 GTP + 26 Ala-tRNA(Ala) + 30 Arg-tRNA(Arg) + 43 Asn-tRNA(Asn) + 24 Asp-tRNA(Asp) + 12 Cys-tRNA(Cys) + 22 Gln-tRNA(Gln) + 41 Glu-tRNA(Glu) + 27 Gly-tRNA(Gly) + 12 His-tRNA(His) + 54 Ile-tRNA(Ile) + 80 Leu-tRNA(Leu) + 43 Lys-tRNA(Lys) + 15 Met-tRNA(Met) + 27 Phe-tRNA(Phe) + 32 Pro-tRNA(Pro) + 43 Ser-tRNA(Ser) + 39 Thr-tRNA(Thr) + 7 Trp-tRNA(Trp) + 27 Tyr-tRNA(Tyr) + 39 Val-tRNA(Val) -> 2574 H+ + 2574 phosphate + 1287 ADP + 1287 GDP + 26 tRNA(Ala) + 30 tRNA(Arg) + 43 tRNA(Asn) + 24 tRNA(Asp) + 12 tRNA(Cys) + 22 tRNA(Gln) + 41 tRNA(Glu) + 27 tRNA(Gly) + 12 tRNA(His) + 54 tRNA(Ile) + 80 tRNA(Leu) + 43 tRNA(Lys) + 15 tRNA(Met) + 27 tRNA(Phe) + 32 tRNA(Pro) + 43 tRNA(Ser) + 39 tRNA(Thr) + 7 tRNA(Trp) + 27 tRNA(Tyr) + 39 tRNA(Val) + YMR313C_peptide  (cytoplasm)

18883. r_YMR318C_peptide_translation
   1446 H2O + 723 ATP + 723 GTP + 19 Ala-tRNA(Ala) + 11 Arg-tRNA(Arg) + 10 Asn-tRNA(Asn) + 20 Asp-tRNA(Asp) + 10 Cys-tRNA(Cys) + 7 Gln-tRNA(Gln) + 25 Glu-tRNA(Glu) + 38 Gly-tRNA(Gly) + 11 His-tRNA(His) + 24 Ile-tRNA(Ile) + 24 Leu-tRNA(Leu) + 30 Lys-tRNA(Lys) + 12 Met-tRNA(Met) + 11 Phe-tRNA(Phe) + 18 Pro-tRNA(Pro) + 26 Ser-tRNA(Ser) + 12 Thr-tRNA(Thr) + 4 Trp-tRNA(Trp) + 17 Tyr-tRNA(Tyr) + 32 Val-tRNA(Val) -> 1446 H+ + 1446 phosphate + 723 ADP + 723 GDP + 19 tRNA(Ala) + 11 tRNA(Arg) + 10 tRNA(Asn) + 20 tRNA(Asp) + 10 tRNA(Cys) + 7 tRNA(Gln) + 25 tRNA(Glu) + 38 tRNA(Gly) + 11 tRNA(His) + 24 tRNA(Ile) + 24 tRNA(Leu) + 30 tRNA(Lys) + 12 tRNA(Met) + 11 tRNA(Phe) + 18 tRNA(Pro) + 26 tRNA(Ser) + 12 tRNA(Thr) + 4 tRNA(Trp) + 17 tRNA(Tyr) + 32 tRNA(Val) + YMR318C_peptide  (cytoplasm)

18884. r_YMR319C_peptide_translation
   2214 H2O + 1107 ATP + 1107 GTP + 31 Ala-tRNA(Ala) + 30 Arg-tRNA(Arg) + 24 Asn-tRNA(Asn) + 32 Asp-tRNA(Asp) + 9 Cys-tRNA(Cys) + 17 Gln-tRNA(Gln) + 35 Glu-tRNA(Glu) + 38 Gly-tRNA(Gly) + 10 His-tRNA(His) + 53 Ile-tRNA(Ile) + 41 Leu-tRNA(Leu) + 23 Lys-tRNA(Lys) + 14 Met-tRNA(Met) + 28 Phe-tRNA(Phe) + 19 Pro-tRNA(Pro) + 34 Ser-tRNA(Ser) + 36 Thr-tRNA(Thr) + 16 Trp-tRNA(Trp) + 19 Tyr-tRNA(Tyr) + 44 Val-tRNA(Val) -> 2214 H+ + 2214 phosphate + 1107 ADP + 1107 GDP + 31 tRNA(Ala) + 30 tRNA(Arg) + 24 tRNA(Asn) + 32 tRNA(Asp) + 9 tRNA(Cys) + 17 tRNA(Gln) + 35 tRNA(Glu) + 38 tRNA(Gly) + 10 tRNA(His) + 53 tRNA(Ile) + 41 tRNA(Leu) + 23 tRNA(Lys) + 14 tRNA(Met) + 28 tRNA(Phe) + 19 tRNA(Pro) + 34 tRNA(Ser) + 36 tRNA(Thr) + 16 tRNA(Trp) + 19 tRNA(Tyr) + 44 tRNA(Val) + YMR319C_peptide  (cytoplasm)

18885. r_YMR322C_peptide_translation
   954 H2O + 477 ATP + 477 GTP + 23 Ala-tRNA(Ala) + 9 Arg-tRNA(Arg) + 12 Asn-tRNA(Asn) + 15 Asp-tRNA(Asp) + Cys-tRNA(Cys) + Gln-tRNA(Gln) + 12 Glu-tRNA(Glu) + 21 Gly-tRNA(Gly) + 6 His-tRNA(His) + 19 Ile-tRNA(Ile) + 18 Leu-tRNA(Leu) + 19 Lys-tRNA(Lys) + 3 Met-tRNA(Met) + 15 Phe-tRNA(Phe) + 9 Pro-tRNA(Pro) + 15 Ser-tRNA(Ser) + 16 Thr-tRNA(Thr) + 2 Trp-tRNA(Trp) + 10 Tyr-tRNA(Tyr) + 12 Val-tRNA(Val) -> 954 H+ + 954 phosphate + 477 ADP + 477 GDP + 23 tRNA(Ala) + 9 tRNA(Arg) + 12 tRNA(Asn) + 15 tRNA(Asp) + tRNA(Cys) + tRNA(Gln) + 12 tRNA(Glu) + 21 tRNA(Gly) + 6 tRNA(His) + 19 tRNA(Ile) + 18 tRNA(Leu) + 19 tRNA(Lys) + 3 tRNA(Met) + 15 tRNA(Phe) + 9 tRNA(Pro) + 15 tRNA(Ser) + 16 tRNA(Thr) + 2 tRNA(Trp) + 10 tRNA(Tyr) + 12 tRNA(Val) + YMR322C_peptide  (cytoplasm)

18886. r_YMR323W_peptide_translation
   1754 H2O + 877 ATP + 877 GTP + 46 Ala-tRNA(Ala) + 17 Arg-tRNA(Arg) + 21 Asn-tRNA(Asn) + 27 Asp-tRNA(Asp) + 7 Cys-tRNA(Cys) + 11 Gln-tRNA(Gln) + 30 Glu-tRNA(Glu) + 38 Gly-tRNA(Gly) + 10 His-tRNA(His) + 33 Ile-tRNA(Ile) + 37 Leu-tRNA(Leu) + 26 Lys-tRNA(Lys) + 9 Met-tRNA(Met) + 12 Phe-tRNA(Phe) + 16 Pro-tRNA(Pro) + 32 Ser-tRNA(Ser) + 19 Thr-tRNA(Thr) + 5 Trp-tRNA(Trp) + 14 Tyr-tRNA(Tyr) + 28 Val-tRNA(Val) -> 1754 H+ + 1754 phosphate + 877 ADP + 877 GDP + 46 tRNA(Ala) + 17 tRNA(Arg) + 21 tRNA(Asn) + 27 tRNA(Asp) + 7 tRNA(Cys) + 11 tRNA(Gln) + 30 tRNA(Glu) + 38 tRNA(Gly) + 10 tRNA(His) + 33 tRNA(Ile) + 37 tRNA(Leu) + 26 tRNA(Lys) + 9 tRNA(Met) + 12 tRNA(Phe) + 16 tRNA(Pro) + 32 tRNA(Ser) + 19 tRNA(Thr) + 5 tRNA(Trp) + 14 tRNA(Tyr) + 28 tRNA(Val) + YMR323W_peptide  (cytoplasm)

18887. r_YNL003C_peptide_translation
   1142 H2O + 571 ATP + 571 GTP + 24 Ala-tRNA(Ala) + 14 Arg-tRNA(Arg) + 8 Asn-tRNA(Asn) + 6 Asp-tRNA(Asp) + 4 Cys-tRNA(Cys) + 10 Gln-tRNA(Gln) + 11 Glu-tRNA(Glu) + 27 Gly-tRNA(Gly) + 3 His-tRNA(His) + 20 Ile-tRNA(Ile) + 25 Leu-tRNA(Leu) + 16 Lys-tRNA(Lys) + 9 Met-tRNA(Met) + 15 Phe-tRNA(Phe) + 11 Pro-tRNA(Pro) + 28 Ser-tRNA(Ser) + 24 Thr-tRNA(Thr) + 5 Trp-tRNA(Trp) + 11 Tyr-tRNA(Tyr) + 14 Val-tRNA(Val) -> 1142 H+ + 1142 phosphate + 571 ADP + 571 GDP + 24 tRNA(Ala) + 14 tRNA(Arg) + 8 tRNA(Asn) + 6 tRNA(Asp) + 4 tRNA(Cys) + 10 tRNA(Gln) + 11 tRNA(Glu) + 27 tRNA(Gly) + 3 tRNA(His) + 20 tRNA(Ile) + 25 tRNA(Leu) + 16 tRNA(Lys) + 9 tRNA(Met) + 15 tRNA(Phe) + 11 tRNA(Pro) + 28 tRNA(Ser) + 24 tRNA(Thr) + 5 tRNA(Trp) + 11 tRNA(Tyr) + 14 tRNA(Val) + YNL003C_peptide  (cytoplasm)

18888. r_YNL009W_peptide_translation
   1686 H2O + 843 ATP + 843 GTP + 24 Ala-tRNA(Ala) + 19 Arg-tRNA(Arg) + 18 Asn-tRNA(Asn) + 31 Asp-tRNA(Asp) + 2 Cys-tRNA(Cys) + 15 Gln-tRNA(Gln) + 24 Glu-tRNA(Glu) + 27 Gly-tRNA(Gly) + 7 His-tRNA(His) + 36 Ile-tRNA(Ile) + 35 Leu-tRNA(Leu) + 47 Lys-tRNA(Lys) + 16 Met-tRNA(Met) + 21 Phe-tRNA(Phe) + 12 Pro-tRNA(Pro) + 22 Ser-tRNA(Ser) + 29 Thr-tRNA(Thr) + 4 Trp-tRNA(Trp) + 12 Tyr-tRNA(Tyr) + 20 Val-tRNA(Val) -> 1686 H+ + 1686 phosphate + 843 ADP + 843 GDP + 24 tRNA(Ala) + 19 tRNA(Arg) + 18 tRNA(Asn) + 31 tRNA(Asp) + 2 tRNA(Cys) + 15 tRNA(Gln) + 24 tRNA(Glu) + 27 tRNA(Gly) + 7 tRNA(His) + 36 tRNA(Ile) + 35 tRNA(Leu) + 47 tRNA(Lys) + 16 tRNA(Met) + 21 tRNA(Phe) + 12 tRNA(Pro) + 22 tRNA(Ser) + 29 tRNA(Thr) + 4 tRNA(Trp) + 12 tRNA(Tyr) + 20 tRNA(Val) + YNL009W_peptide  (cytoplasm)

18889. r_YNL029C_peptide_translation
   2094 H2O + 1047 ATP + 1047 GTP + 20 Ala-tRNA(Ala) + 27 Arg-tRNA(Arg) + 33 Asn-tRNA(Asn) + 38 Asp-tRNA(Asp) + 13 Cys-tRNA(Cys) + 16 Gln-tRNA(Gln) + 40 Glu-tRNA(Glu) + 27 Gly-tRNA(Gly) + 17 His-tRNA(His) + 36 Ile-tRNA(Ile) + 42 Leu-tRNA(Leu) + 33 Lys-tRNA(Lys) + 12 Met-tRNA(Met) + 41 Phe-tRNA(Phe) + 16 Pro-tRNA(Pro) + 29 Ser-tRNA(Ser) + 21 Thr-tRNA(Thr) + 11 Trp-tRNA(Trp) + 26 Tyr-tRNA(Tyr) + 25 Val-tRNA(Val) -> 2094 H+ + 2094 phosphate + 1047 ADP + 1047 GDP + 20 tRNA(Ala) + 27 tRNA(Arg) + 33 tRNA(Asn) + 38 tRNA(Asp) + 13 tRNA(Cys) + 16 tRNA(Gln) + 40 tRNA(Glu) + 27 tRNA(Gly) + 17 tRNA(His) + 36 tRNA(Ile) + 42 tRNA(Leu) + 33 tRNA(Lys) + 12 tRNA(Met) + 41 tRNA(Phe) + 16 tRNA(Pro) + 29 tRNA(Ser) + 21 tRNA(Thr) + 11 tRNA(Trp) + 26 tRNA(Tyr) + 25 tRNA(Val) + YNL029C_peptide  (cytoplasm)

18890. r_YNL036W_peptide_translation
   890 H2O + 445 ATP + 445 GTP + 11 Ala-tRNA(Ala) + 5 Arg-tRNA(Arg) + 19 Asn-tRNA(Asn) + 9 Asp-tRNA(Asp) + 9 Cys-tRNA(Cys) + 12 Gln-tRNA(Gln) + 12 Glu-tRNA(Glu) + 10 Gly-tRNA(Gly) + 10 His-tRNA(His) + 14 Ile-tRNA(Ile) + 23 Leu-tRNA(Leu) + 14 Lys-tRNA(Lys) + 4 Met-tRNA(Met) + 6 Phe-tRNA(Phe) + 7 Pro-tRNA(Pro) + 16 Ser-tRNA(Ser) + 18 Thr-tRNA(Thr) + 2 Trp-tRNA(Trp) + 8 Tyr-tRNA(Tyr) + 13 Val-tRNA(Val) -> 890 H+ + 890 phosphate + 445 ADP + 445 GDP + 11 tRNA(Ala) + 5 tRNA(Arg) + 19 tRNA(Asn) + 9 tRNA(Asp) + 9 tRNA(Cys) + 12 tRNA(Gln) + 12 tRNA(Glu) + 10 tRNA(Gly) + 10 tRNA(His) + 14 tRNA(Ile) + 23 tRNA(Leu) + 14 tRNA(Lys) + 4 tRNA(Met) + 6 tRNA(Phe) + 7 tRNA(Pro) + 16 tRNA(Ser) + 18 tRNA(Thr) + 2 tRNA(Trp) + 8 tRNA(Tyr) + 13 tRNA(Val) + YNL036W_peptide  (cytoplasm)

18891. r_YNL037C_peptide_translation
   1446 H2O + 723 ATP + 723 GTP + 29 Ala-tRNA(Ala) + 18 Arg-tRNA(Arg) + 19 Asn-tRNA(Asn) + 18 Asp-tRNA(Asp) + 8 Gln-tRNA(Gln) + 22 Glu-tRNA(Glu) + 32 Gly-tRNA(Gly) + 10 His-tRNA(His) + 32 Ile-tRNA(Ile) + 28 Leu-tRNA(Leu) + 26 Lys-tRNA(Lys) + 9 Met-tRNA(Met) + 12 Phe-tRNA(Phe) + 13 Pro-tRNA(Pro) + 20 Ser-tRNA(Ser) + 30 Thr-tRNA(Thr) + 2 Trp-tRNA(Trp) + 8 Tyr-tRNA(Tyr) + 25 Val-tRNA(Val) -> 1446 H+ + 1446 phosphate + 723 ADP + 723 GDP + 29 tRNA(Ala) + 18 tRNA(Arg) + 19 tRNA(Asn) + 18 tRNA(Asp) + 8 tRNA(Gln) + 22 tRNA(Glu) + 32 tRNA(Gly) + 10 tRNA(His) + 32 tRNA(Ile) + 28 tRNA(Leu) + 26 tRNA(Lys) + 9 tRNA(Met) + 12 tRNA(Phe) + 13 tRNA(Pro) + 20 tRNA(Ser) + 30 tRNA(Thr) + 2 tRNA(Trp) + 8 tRNA(Tyr) + 25 tRNA(Val) + YNL037C_peptide  (cytoplasm)

18892. r_YNL038W_peptide_translation
   922 H2O + 461 ATP + 461 GTP + 4 Ala-tRNA(Ala) + 18 Arg-tRNA(Arg) + 13 Asn-tRNA(Asn) + 6 Asp-tRNA(Asp) + 2 Cys-tRNA(Cys) + 10 Gln-tRNA(Gln) + 13 Glu-tRNA(Glu) + 11 Gly-tRNA(Gly) + 2 His-tRNA(His) + 28 Ile-tRNA(Ile) + 24 Leu-tRNA(Leu) + 18 Lys-tRNA(Lys) + 5 Met-tRNA(Met) + 18 Phe-tRNA(Phe) + 7 Pro-tRNA(Pro) + 16 Ser-tRNA(Ser) + 9 Thr-tRNA(Thr) + Trp-tRNA(Trp) + 7 Tyr-tRNA(Tyr) + 18 Val-tRNA(Val) -> 922 H+ + 922 phosphate + 461 ADP + 461 GDP + 4 tRNA(Ala) + 18 tRNA(Arg) + 13 tRNA(Asn) + 6 tRNA(Asp) + 2 tRNA(Cys) + 10 tRNA(Gln) + 13 tRNA(Glu) + 11 tRNA(Gly) + 2 tRNA(His) + 28 tRNA(Ile) + 24 tRNA(Leu) + 18 tRNA(Lys) + 5 tRNA(Met) + 18 tRNA(Phe) + 7 tRNA(Pro) + 16 tRNA(Ser) + 9 tRNA(Thr) + tRNA(Trp) + 7 tRNA(Tyr) + 18 tRNA(Val) + YNL038W_peptide  (cytoplasm)

18893. r_YNL045W_peptide_translation
   2690 H2O + 1345 ATP + 1345 GTP + 35 Ala-tRNA(Ala) + 29 Arg-tRNA(Arg) + 33 Asn-tRNA(Asn) + 46 Asp-tRNA(Asp) + 6 Cys-tRNA(Cys) + 25 Gln-tRNA(Gln) + 39 Glu-tRNA(Glu) + 28 Gly-tRNA(Gly) + 21 His-tRNA(His) + 42 Ile-tRNA(Ile) + 66 Leu-tRNA(Leu) + 46 Lys-tRNA(Lys) + 10 Met-tRNA(Met) + 47 Phe-tRNA(Phe) + 34 Pro-tRNA(Pro) + 53 Ser-tRNA(Ser) + 42 Thr-tRNA(Thr) + 13 Trp-tRNA(Trp) + 23 Tyr-tRNA(Tyr) + 34 Val-tRNA(Val) -> 2690 H+ + 2690 phosphate + 1345 ADP + 1345 GDP + 35 tRNA(Ala) + 29 tRNA(Arg) + 33 tRNA(Asn) + 46 tRNA(Asp) + 6 tRNA(Cys) + 25 tRNA(Gln) + 39 tRNA(Glu) + 28 tRNA(Gly) + 21 tRNA(His) + 42 tRNA(Ile) + 66 tRNA(Leu) + 46 tRNA(Lys) + 10 tRNA(Met) + 47 tRNA(Phe) + 34 tRNA(Pro) + 53 tRNA(Ser) + 42 tRNA(Thr) + 13 tRNA(Trp) + 23 tRNA(Tyr) + 34 tRNA(Val) + YNL045W_peptide  (cytoplasm)

18894. r_YNL048W_peptide_translation
   2198 H2O + 1099 ATP + 1099 GTP + 24 Ala-tRNA(Ala) + 16 Arg-tRNA(Arg) + 32 Asn-tRNA(Asn) + 30 Asp-tRNA(Asp) + 7 Cys-tRNA(Cys) + 16 Gln-tRNA(Gln) + 26 Glu-tRNA(Glu) + 30 Gly-tRNA(Gly) + 9 His-tRNA(His) + 47 Ile-tRNA(Ile) + 50 Leu-tRNA(Leu) + 53 Lys-tRNA(Lys) + 12 Met-tRNA(Met) + 34 Phe-tRNA(Phe) + 27 Pro-tRNA(Pro) + 39 Ser-tRNA(Ser) + 24 Thr-tRNA(Thr) + 15 Trp-tRNA(Trp) + 24 Tyr-tRNA(Tyr) + 34 Val-tRNA(Val) -> 2198 H+ + 2198 phosphate + 1099 ADP + 1099 GDP + 24 tRNA(Ala) + 16 tRNA(Arg) + 32 tRNA(Asn) + 30 tRNA(Asp) + 7 tRNA(Cys) + 16 tRNA(Gln) + 26 tRNA(Glu) + 30 tRNA(Gly) + 9 tRNA(His) + 47 tRNA(Ile) + 50 tRNA(Leu) + 53 tRNA(Lys) + 12 tRNA(Met) + 34 tRNA(Phe) + 27 tRNA(Pro) + 39 tRNA(Ser) + 24 tRNA(Thr) + 15 tRNA(Trp) + 24 tRNA(Tyr) + 34 tRNA(Val) + YNL048W_peptide  (cytoplasm)

18895. r_YNL052W_peptide_translation
   618 H2O + 309 ATP + 309 GTP + 14 Ala-tRNA(Ala) + 9 Arg-tRNA(Arg) + 7 Asn-tRNA(Asn) + 5 Asp-tRNA(Asp) + 11 Gln-tRNA(Gln) + 8 Glu-tRNA(Glu) + 12 Gly-tRNA(Gly) + His-tRNA(His) + 4 Ile-tRNA(Ile) + 13 Leu-tRNA(Leu) + 11 Lys-tRNA(Lys) + 6 Met-tRNA(Met) + 5 Phe-tRNA(Phe) + 6 Pro-tRNA(Pro) + 15 Ser-tRNA(Ser) + 7 Thr-tRNA(Thr) + 6 Trp-tRNA(Trp) + 4 Tyr-tRNA(Tyr) + 10 Val-tRNA(Val) -> 618 H+ + 618 phosphate + 309 ADP + 309 GDP + 14 tRNA(Ala) + 9 tRNA(Arg) + 7 tRNA(Asn) + 5 tRNA(Asp) + 11 tRNA(Gln) + 8 tRNA(Glu) + 12 tRNA(Gly) + tRNA(His) + 4 tRNA(Ile) + 13 tRNA(Leu) + 11 tRNA(Lys) + 6 tRNA(Met) + 5 tRNA(Phe) + 6 tRNA(Pro) + 15 tRNA(Ser) + 7 tRNA(Thr) + 6 tRNA(Trp) + 4 tRNA(Tyr) + 10 tRNA(Val) + YNL052W_peptide  (cytoplasm)

18896. r_YNL065W_peptide_translation
   2350 H2O + 1175 ATP + 1175 GTP + 33 Ala-tRNA(Ala) + 25 Arg-tRNA(Arg) + 20 Asn-tRNA(Asn) + 23 Asp-tRNA(Asp) + 15 Cys-tRNA(Cys) + 17 Gln-tRNA(Gln) + 20 Glu-tRNA(Glu) + 46 Gly-tRNA(Gly) + 7 His-tRNA(His) + 48 Ile-tRNA(Ile) + 64 Leu-tRNA(Leu) + 32 Lys-tRNA(Lys) + 19 Met-tRNA(Met) + 38 Phe-tRNA(Phe) + 25 Pro-tRNA(Pro) + 51 Ser-tRNA(Ser) + 42 Thr-tRNA(Thr) + 10 Trp-tRNA(Trp) + 21 Tyr-tRNA(Tyr) + 31 Val-tRNA(Val) -> 2350 H+ + 2350 phosphate + 1175 ADP + 1175 GDP + 33 tRNA(Ala) + 25 tRNA(Arg) + 20 tRNA(Asn) + 23 tRNA(Asp) + 15 tRNA(Cys) + 17 tRNA(Gln) + 20 tRNA(Glu) + 46 tRNA(Gly) + 7 tRNA(His) + 48 tRNA(Ile) + 64 tRNA(Leu) + 32 tRNA(Lys) + 19 tRNA(Met) + 38 tRNA(Phe) + 25 tRNA(Pro) + 51 tRNA(Ser) + 42 tRNA(Thr) + 10 tRNA(Trp) + 21 tRNA(Tyr) + 31 tRNA(Val) + YNL065W_peptide  (cytoplasm)

18897. r_YNL071W_peptide_translation
   1934 H2O + 967 ATP + 967 GTP + 55 Ala-tRNA(Ala) + 18 Arg-tRNA(Arg) + 20 Asn-tRNA(Asn) + 22 Asp-tRNA(Asp) + 3 Cys-tRNA(Cys) + 18 Gln-tRNA(Gln) + 34 Glu-tRNA(Glu) + 25 Gly-tRNA(Gly) + 3 His-tRNA(His) + 36 Ile-tRNA(Ile) + 34 Leu-tRNA(Leu) + 39 Lys-tRNA(Lys) + 11 Met-tRNA(Met) + 13 Phe-tRNA(Phe) + 29 Pro-tRNA(Pro) + 46 Ser-tRNA(Ser) + 36 Thr-tRNA(Thr) + 2 Trp-tRNA(Trp) + 9 Tyr-tRNA(Tyr) + 30 Val-tRNA(Val) -> 1934 H+ + 1934 phosphate + 967 ADP + 967 GDP + 55 tRNA(Ala) + 18 tRNA(Arg) + 20 tRNA(Asn) + 22 tRNA(Asp) + 3 tRNA(Cys) + 18 tRNA(Gln) + 34 tRNA(Glu) + 25 tRNA(Gly) + 3 tRNA(His) + 36 tRNA(Ile) + 34 tRNA(Leu) + 39 tRNA(Lys) + 11 tRNA(Met) + 13 tRNA(Phe) + 29 tRNA(Pro) + 46 tRNA(Ser) + 36 tRNA(Thr) + 2 tRNA(Trp) + 9 tRNA(Tyr) + 30 tRNA(Val) + YNL071W_peptide  (cytoplasm)

18898. r_YNL073W_peptide_translation
   2310 H2O + 1155 ATP + 1155 GTP + 21 Ala-tRNA(Ala) + 30 Arg-tRNA(Arg) + 35 Asn-tRNA(Asn) + 31 Asp-tRNA(Asp) + 9 Cys-tRNA(Cys) + 27 Gln-tRNA(Gln) + 35 Glu-tRNA(Glu) + 28 Gly-tRNA(Gly) + 9 His-tRNA(His) + 36 Ile-tRNA(Ile) + 72 Leu-tRNA(Leu) + 48 Lys-tRNA(Lys) + 13 Met-tRNA(Met) + 30 Phe-tRNA(Phe) + 27 Pro-tRNA(Pro) + 44 Ser-tRNA(Ser) + 29 Thr-tRNA(Thr) + 4 Trp-tRNA(Trp) + 20 Tyr-tRNA(Tyr) + 29 Val-tRNA(Val) -> 2310 H+ + 2310 phosphate + 1155 ADP + 1155 GDP + 21 tRNA(Ala) + 30 tRNA(Arg) + 35 tRNA(Asn) + 31 tRNA(Asp) + 9 tRNA(Cys) + 27 tRNA(Gln) + 35 tRNA(Glu) + 28 tRNA(Gly) + 9 tRNA(His) + 36 tRNA(Ile) + 72 tRNA(Leu) + 48 tRNA(Lys) + 13 tRNA(Met) + 30 tRNA(Phe) + 27 tRNA(Pro) + 44 tRNA(Ser) + 29 tRNA(Thr) + 4 tRNA(Trp) + 20 tRNA(Tyr) + 29 tRNA(Val) + YNL073W_peptide  (cytoplasm)

18899. r_YNL092W_peptide_translation
   1606 H2O + 803 ATP + 803 GTP + 20 Ala-tRNA(Ala) + 17 Arg-tRNA(Arg) + 26 Asn-tRNA(Asn) + 21 Asp-tRNA(Asp) + 11 Cys-tRNA(Cys) + 12 Gln-tRNA(Gln) + 26 Glu-tRNA(Glu) + 26 Gly-tRNA(Gly) + 9 His-tRNA(His) + 31 Ile-tRNA(Ile) + 36 Leu-tRNA(Leu) + 22 Lys-tRNA(Lys) + 13 Met-tRNA(Met) + 17 Phe-tRNA(Phe) + 17 Pro-tRNA(Pro) + 36 Ser-tRNA(Ser) + 15 Thr-tRNA(Thr) + 6 Trp-tRNA(Trp) + 22 Tyr-tRNA(Tyr) + 18 Val-tRNA(Val) -> 1606 H+ + 1606 phosphate + 803 ADP + 803 GDP + 20 tRNA(Ala) + 17 tRNA(Arg) + 26 tRNA(Asn) + 21 tRNA(Asp) + 11 tRNA(Cys) + 12 tRNA(Gln) + 26 tRNA(Glu) + 26 tRNA(Gly) + 9 tRNA(His) + 31 tRNA(Ile) + 36 tRNA(Leu) + 22 tRNA(Lys) + 13 tRNA(Met) + 17 tRNA(Phe) + 17 tRNA(Pro) + 36 tRNA(Ser) + 15 tRNA(Thr) + 6 tRNA(Trp) + 22 tRNA(Tyr) + 18 tRNA(Val) + YNL092W_peptide  (cytoplasm)

18900. r_YNL101W_peptide_translation
   2858 H2O + 1429 ATP + 1429 GTP + 35 Ala-tRNA(Ala) + 34 Arg-tRNA(Arg) + 43 Asn-tRNA(Asn) + 33 Asp-tRNA(Asp) + 4 Cys-tRNA(Cys) + 16 Gln-tRNA(Gln) + 22 Glu-tRNA(Glu) + 42 Gly-tRNA(Gly) + 15 His-tRNA(His) + 66 Ile-tRNA(Ile) + 75 Leu-tRNA(Leu) + 35 Lys-tRNA(Lys) + 21 Met-tRNA(Met) + 54 Phe-tRNA(Phe) + 35 Pro-tRNA(Pro) + 75 Ser-tRNA(Ser) + 35 Thr-tRNA(Thr) + 6 Trp-tRNA(Trp) + 22 Tyr-tRNA(Tyr) + 46 Val-tRNA(Val) -> 2858 H+ + 2858 phosphate + 1429 ADP + 1429 GDP + 35 tRNA(Ala) + 34 tRNA(Arg) + 43 tRNA(Asn) + 33 tRNA(Asp) + 4 tRNA(Cys) + 16 tRNA(Gln) + 22 tRNA(Glu) + 42 tRNA(Gly) + 15 tRNA(His) + 66 tRNA(Ile) + 75 tRNA(Leu) + 35 tRNA(Lys) + 21 tRNA(Met) + 54 tRNA(Phe) + 35 tRNA(Pro) + 75 tRNA(Ser) + 35 tRNA(Thr) + 6 tRNA(Trp) + 22 tRNA(Tyr) + 46 tRNA(Val) + YNL101W_peptide  (cytoplasm)

18901. r_YNL104C_peptide_translation
   2482 H2O + 1241 ATP + 1241 GTP + 56 Ala-tRNA(Ala) + 33 Arg-tRNA(Arg) + 34 Asn-tRNA(Asn) + 37 Asp-tRNA(Asp) + 9 Cys-tRNA(Cys) + 22 Gln-tRNA(Gln) + 44 Glu-tRNA(Glu) + 38 Gly-tRNA(Gly) + 12 His-tRNA(His) + 35 Ile-tRNA(Ile) + 41 Leu-tRNA(Leu) + 37 Lys-tRNA(Lys) + 10 Met-tRNA(Met) + 23 Phe-tRNA(Phe) + 27 Pro-tRNA(Pro) + 55 Ser-tRNA(Ser) + 30 Thr-tRNA(Thr) + 7 Trp-tRNA(Trp) + 20 Tyr-tRNA(Tyr) + 50 Val-tRNA(Val) -> 2482 H+ + 2482 phosphate + 1241 ADP + 1241 GDP + 56 tRNA(Ala) + 33 tRNA(Arg) + 34 tRNA(Asn) + 37 tRNA(Asp) + 9 tRNA(Cys) + 22 tRNA(Gln) + 44 tRNA(Glu) + 38 tRNA(Gly) + 12 tRNA(His) + 35 tRNA(Ile) + 41 tRNA(Leu) + 37 tRNA(Lys) + 10 tRNA(Met) + 23 tRNA(Phe) + 27 tRNA(Pro) + 55 tRNA(Ser) + 30 tRNA(Thr) + 7 tRNA(Trp) + 20 tRNA(Tyr) + 50 tRNA(Val) + YNL104C_peptide  (cytoplasm)

18902. r_YNL106C_peptide_translation
   4738 H2O + 2369 ATP + 2369 GTP + 57 Ala-tRNA(Ala) + 63 Arg-tRNA(Arg) + 63 Asn-tRNA(Asn) + 69 Asp-tRNA(Asp) + 14 Cys-tRNA(Cys) + 41 Gln-tRNA(Gln) + 71 Glu-tRNA(Glu) + 59 Gly-tRNA(Gly) + 25 His-tRNA(His) + 76 Ile-tRNA(Ile) + 105 Leu-tRNA(Leu) + 91 Lys-tRNA(Lys) + 14 Met-tRNA(Met) + 56 Phe-tRNA(Phe) + 70 Pro-tRNA(Pro) + 123 Ser-tRNA(Ser) + 75 Thr-tRNA(Thr) + 9 Trp-tRNA(Trp) + 40 Tyr-tRNA(Tyr) + 63 Val-tRNA(Val) -> 4738 H+ + 4738 phosphate + 2369 ADP + 2369 GDP + 57 tRNA(Ala) + 63 tRNA(Arg) + 63 tRNA(Asn) + 69 tRNA(Asp) + 14 tRNA(Cys) + 41 tRNA(Gln) + 71 tRNA(Glu) + 59 tRNA(Gly) + 25 tRNA(His) + 76 tRNA(Ile) + 105 tRNA(Leu) + 91 tRNA(Lys) + 14 tRNA(Met) + 56 tRNA(Phe) + 70 tRNA(Pro) + 123 tRNA(Ser) + 75 tRNA(Thr) + 9 tRNA(Trp) + 40 tRNA(Tyr) + 63 tRNA(Val) + YNL106C_peptide  (cytoplasm)

18903. r_YNL117W_peptide_translation
   2222 H2O + 1111 ATP + 1111 GTP + 36 Ala-tRNA(Ala) + 26 Arg-tRNA(Arg) + 39 Asn-tRNA(Asn) + 31 Asp-tRNA(Asp) + 6 Cys-tRNA(Cys) + 18 Gln-tRNA(Gln) + 33 Glu-tRNA(Glu) + 30 Gly-tRNA(Gly) + 14 His-tRNA(His) + 39 Ile-tRNA(Ile) + 55 Leu-tRNA(Leu) + 36 Lys-tRNA(Lys) + 16 Met-tRNA(Met) + 21 Phe-tRNA(Phe) + 33 Pro-tRNA(Pro) + 23 Ser-tRNA(Ser) + 37 Thr-tRNA(Thr) + 8 Trp-tRNA(Trp) + 19 Tyr-tRNA(Tyr) + 35 Val-tRNA(Val) -> 2222 H+ + 2222 phosphate + 1111 ADP + 1111 GDP + 36 tRNA(Ala) + 26 tRNA(Arg) + 39 tRNA(Asn) + 31 tRNA(Asp) + 6 tRNA(Cys) + 18 tRNA(Gln) + 33 tRNA(Glu) + 30 tRNA(Gly) + 14 tRNA(His) + 39 tRNA(Ile) + 55 tRNA(Leu) + 36 tRNA(Lys) + 16 tRNA(Met) + 21 tRNA(Phe) + 33 tRNA(Pro) + 23 tRNA(Ser) + 37 tRNA(Thr) + 8 tRNA(Trp) + 19 tRNA(Tyr) + 35 tRNA(Val) + YNL117W_peptide  (cytoplasm)

18904. r_YNL129W_peptide_translation
   966 H2O + 483 ATP + 483 GTP + 13 Ala-tRNA(Ala) + 7 Arg-tRNA(Arg) + 13 Asn-tRNA(Asn) + 25 Asp-tRNA(Asp) + 3 Cys-tRNA(Cys) + 6 Gln-tRNA(Gln) + 12 Glu-tRNA(Glu) + 9 Gly-tRNA(Gly) + 5 His-tRNA(His) + 17 Ile-tRNA(Ile) + 20 Leu-tRNA(Leu) + 28 Lys-tRNA(Lys) + 3 Met-tRNA(Met) + 14 Phe-tRNA(Phe) + 9 Pro-tRNA(Pro) + 14 Ser-tRNA(Ser) + 12 Thr-tRNA(Thr) + 4 Trp-tRNA(Trp) + 10 Tyr-tRNA(Tyr) + 17 Val-tRNA(Val) -> 966 H+ + 966 phosphate + 483 ADP + 483 GDP + 13 tRNA(Ala) + 7 tRNA(Arg) + 13 tRNA(Asn) + 25 tRNA(Asp) + 3 tRNA(Cys) + 6 tRNA(Gln) + 12 tRNA(Glu) + 9 tRNA(Gly) + 5 tRNA(His) + 17 tRNA(Ile) + 20 tRNA(Leu) + 28 tRNA(Lys) + 3 tRNA(Met) + 14 tRNA(Phe) + 9 tRNA(Pro) + 14 tRNA(Ser) + 12 tRNA(Thr) + 4 tRNA(Trp) + 10 tRNA(Tyr) + 17 tRNA(Val) + YNL129W_peptide  (cytoplasm)

18905. r_YNL130C_peptide_translation
   1578 H2O + 789 ATP + 789 GTP + 23 Ala-tRNA(Ala) + 8 Arg-tRNA(Arg) + 11 Asn-tRNA(Asn) + 14 Asp-tRNA(Asp) + 8 Cys-tRNA(Cys) + 15 Gln-tRNA(Gln) + 10 Glu-tRNA(Glu) + 22 Gly-tRNA(Gly) + 11 His-tRNA(His) + 37 Ile-tRNA(Ile) + 41 Leu-tRNA(Leu) + 11 Lys-tRNA(Lys) + 15 Met-tRNA(Met) + 37 Phe-tRNA(Phe) + 18 Pro-tRNA(Pro) + 29 Ser-tRNA(Ser) + 29 Thr-tRNA(Thr) + 7 Trp-tRNA(Trp) + 23 Tyr-tRNA(Tyr) + 25 Val-tRNA(Val) -> 1578 H+ + 1578 phosphate + 789 ADP + 789 GDP + 23 tRNA(Ala) + 8 tRNA(Arg) + 11 tRNA(Asn) + 14 tRNA(Asp) + 8 tRNA(Cys) + 15 tRNA(Gln) + 10 tRNA(Glu) + 22 tRNA(Gly) + 11 tRNA(His) + 37 tRNA(Ile) + 41 tRNA(Leu) + 11 tRNA(Lys) + 15 tRNA(Met) + 37 tRNA(Phe) + 18 tRNA(Pro) + 29 tRNA(Ser) + 29 tRNA(Thr) + 7 tRNA(Trp) + 23 tRNA(Tyr) + 25 tRNA(Val) + YNL130C_peptide  (cytoplasm)

18906. r_YNL141W_peptide_translation
   1394 H2O + 697 ATP + 697 GTP + 18 Ala-tRNA(Ala) + 12 Arg-tRNA(Arg) + 9 Asn-tRNA(Asn) + 28 Asp-tRNA(Asp) + 7 Cys-tRNA(Cys) + 14 Gln-tRNA(Gln) + 27 Glu-tRNA(Glu) + 18 Gly-tRNA(Gly) + 13 His-tRNA(His) + 18 Ile-tRNA(Ile) + 41 Leu-tRNA(Leu) + 26 Lys-tRNA(Lys) + 4 Met-tRNA(Met) + 20 Phe-tRNA(Phe) + 17 Pro-tRNA(Pro) + 23 Ser-tRNA(Ser) + 16 Thr-tRNA(Thr) + 4 Trp-tRNA(Trp) + 12 Tyr-tRNA(Tyr) + 21 Val-tRNA(Val) -> 1394 H+ + 1394 phosphate + 697 ADP + 697 GDP + 18 tRNA(Ala) + 12 tRNA(Arg) + 9 tRNA(Asn) + 28 tRNA(Asp) + 7 tRNA(Cys) + 14 tRNA(Gln) + 27 tRNA(Glu) + 18 tRNA(Gly) + 13 tRNA(His) + 18 tRNA(Ile) + 41 tRNA(Leu) + 26 tRNA(Lys) + 4 tRNA(Met) + 20 tRNA(Phe) + 17 tRNA(Pro) + 23 tRNA(Ser) + 16 tRNA(Thr) + 4 tRNA(Trp) + 12 tRNA(Tyr) + 21 tRNA(Val) + YNL141W_peptide  (cytoplasm)

18907. r_YNL142W_peptide_translation
   2002 H2O + 1001 ATP + 1001 GTP + 47 Ala-tRNA(Ala) + 13 Arg-tRNA(Arg) + 20 Asn-tRNA(Asn) + 19 Asp-tRNA(Asp) + 12 Cys-tRNA(Cys) + 7 Gln-tRNA(Gln) + 13 Glu-tRNA(Glu) + 60 Gly-tRNA(Gly) + 10 His-tRNA(His) + 33 Ile-tRNA(Ile) + 48 Leu-tRNA(Leu) + 15 Lys-tRNA(Lys) + 17 Met-tRNA(Met) + 24 Phe-tRNA(Phe) + 19 Pro-tRNA(Pro) + 37 Ser-tRNA(Ser) + 36 Thr-tRNA(Thr) + 17 Trp-tRNA(Trp) + 17 Tyr-tRNA(Tyr) + 36 Val-tRNA(Val) -> 2002 H+ + 2002 phosphate + 1001 ADP + 1001 GDP + 47 tRNA(Ala) + 13 tRNA(Arg) + 20 tRNA(Asn) + 19 tRNA(Asp) + 12 tRNA(Cys) + 7 tRNA(Gln) + 13 tRNA(Glu) + 60 tRNA(Gly) + 10 tRNA(His) + 33 tRNA(Ile) + 48 tRNA(Leu) + 15 tRNA(Lys) + 17 tRNA(Met) + 24 tRNA(Phe) + 19 tRNA(Pro) + 37 tRNA(Ser) + 36 tRNA(Thr) + 17 tRNA(Trp) + 17 tRNA(Tyr) + 36 tRNA(Val) + YNL142W_peptide  (cytoplasm)

18908. r_YNL169C_peptide_translation
   2006 H2O + 1003 ATP + 1003 GTP + 25 Ala-tRNA(Ala) + 29 Arg-tRNA(Arg) + 28 Asn-tRNA(Asn) + 21 Asp-tRNA(Asp) + 5 Cys-tRNA(Cys) + 17 Gln-tRNA(Gln) + 30 Glu-tRNA(Glu) + 36 Gly-tRNA(Gly) + 12 His-tRNA(His) + 21 Ile-tRNA(Ile) + 48 Leu-tRNA(Leu) + 32 Lys-tRNA(Lys) + 15 Met-tRNA(Met) + 33 Phe-tRNA(Phe) + 22 Pro-tRNA(Pro) + 43 Ser-tRNA(Ser) + 26 Thr-tRNA(Thr) + 8 Trp-tRNA(Trp) + 13 Tyr-tRNA(Tyr) + 37 Val-tRNA(Val) -> 2006 H+ + 2006 phosphate + 1003 ADP + 1003 GDP + 25 tRNA(Ala) + 29 tRNA(Arg) + 28 tRNA(Asn) + 21 tRNA(Asp) + 5 tRNA(Cys) + 17 tRNA(Gln) + 30 tRNA(Glu) + 36 tRNA(Gly) + 12 tRNA(His) + 21 tRNA(Ile) + 48 tRNA(Leu) + 32 tRNA(Lys) + 15 tRNA(Met) + 33 tRNA(Phe) + 22 tRNA(Pro) + 43 tRNA(Ser) + 26 tRNA(Thr) + 8 tRNA(Trp) + 13 tRNA(Tyr) + 37 tRNA(Val) + YNL169C_peptide  (cytoplasm)

18909. r_YNL191W_peptide_translation
   1434 H2O + 717 ATP + 717 GTP + 24 Ala-tRNA(Ala) + 22 Arg-tRNA(Arg) + 16 Asn-tRNA(Asn) + 23 Asp-tRNA(Asp) + 6 Cys-tRNA(Cys) + 8 Gln-tRNA(Gln) + 21 Glu-tRNA(Glu) + 20 Gly-tRNA(Gly) + 11 His-tRNA(His) + 20 Ile-tRNA(Ile) + 37 Leu-tRNA(Leu) + 21 Lys-tRNA(Lys) + 7 Met-tRNA(Met) + 17 Phe-tRNA(Phe) + 19 Pro-tRNA(Pro) + 28 Ser-tRNA(Ser) + 25 Thr-tRNA(Thr) + 3 Trp-tRNA(Trp) + 12 Tyr-tRNA(Tyr) + 18 Val-tRNA(Val) -> 1434 H+ + 1434 phosphate + 717 ADP + 717 GDP + 24 tRNA(Ala) + 22 tRNA(Arg) + 16 tRNA(Asn) + 23 tRNA(Asp) + 6 tRNA(Cys) + 8 tRNA(Gln) + 21 tRNA(Glu) + 20 tRNA(Gly) + 11 tRNA(His) + 20 tRNA(Ile) + 37 tRNA(Leu) + 21 tRNA(Lys) + 7 tRNA(Met) + 17 tRNA(Phe) + 19 tRNA(Pro) + 28 tRNA(Ser) + 25 tRNA(Thr) + 3 tRNA(Trp) + 12 tRNA(Tyr) + 18 tRNA(Val) + YNL191W_peptide  (cytoplasm)

18910. r_YNL192W_peptide_translation
   4530 H2O + 2265 ATP + 2265 GTP + 50 Ala-tRNA(Ala) + 52 Arg-tRNA(Arg) + 92 Asn-tRNA(Asn) + 58 Asp-tRNA(Asp) + 16 Cys-tRNA(Cys) + 42 Gln-tRNA(Gln) + 67 Glu-tRNA(Glu) + 58 Gly-tRNA(Gly) + 22 His-tRNA(His) + 78 Ile-tRNA(Ile) + 95 Leu-tRNA(Leu) + 57 Lys-tRNA(Lys) + 30 Met-tRNA(Met) + 66 Phe-tRNA(Phe) + 45 Pro-tRNA(Pro) + 102 Ser-tRNA(Ser) + 65 Thr-tRNA(Thr) + 14 Trp-tRNA(Trp) + 62 Tyr-tRNA(Tyr) + 61 Val-tRNA(Val) -> 4530 H+ + 4530 phosphate + 2265 ADP + 2265 GDP + 50 tRNA(Ala) + 52 tRNA(Arg) + 92 tRNA(Asn) + 58 tRNA(Asp) + 16 tRNA(Cys) + 42 tRNA(Gln) + 67 tRNA(Glu) + 58 tRNA(Gly) + 22 tRNA(His) + 78 tRNA(Ile) + 95 tRNA(Leu) + 57 tRNA(Lys) + 30 tRNA(Met) + 66 tRNA(Phe) + 45 tRNA(Pro) + 102 tRNA(Ser) + 65 tRNA(Thr) + 14 tRNA(Trp) + 62 tRNA(Tyr) + 61 tRNA(Val) + YNL192W_peptide  (cytoplasm)

18911. r_YNL202W_peptide_translation
   1174 H2O + 587 ATP + 587 GTP + 36 Ala-tRNA(Ala) + 9 Arg-tRNA(Arg) + 12 Asn-tRNA(Asn) + 14 Asp-tRNA(Asp) + 5 Cys-tRNA(Cys) + 7 Gln-tRNA(Gln) + 14 Glu-tRNA(Glu) + 29 Gly-tRNA(Gly) + 4 His-tRNA(His) + 16 Ile-tRNA(Ile) + 27 Leu-tRNA(Leu) + 27 Lys-tRNA(Lys) + 4 Met-tRNA(Met) + 15 Phe-tRNA(Phe) + 8 Pro-tRNA(Pro) + 15 Ser-tRNA(Ser) + 17 Thr-tRNA(Thr) + 2 Trp-tRNA(Trp) + 7 Tyr-tRNA(Tyr) + 25 Val-tRNA(Val) -> 1174 H+ + 1174 phosphate + 587 ADP + 587 GDP + 36 tRNA(Ala) + 9 tRNA(Arg) + 12 tRNA(Asn) + 14 tRNA(Asp) + 5 tRNA(Cys) + 7 tRNA(Gln) + 14 tRNA(Glu) + 29 tRNA(Gly) + 4 tRNA(His) + 16 tRNA(Ile) + 27 tRNA(Leu) + 27 tRNA(Lys) + 4 tRNA(Met) + 15 tRNA(Phe) + 8 tRNA(Pro) + 15 tRNA(Ser) + 17 tRNA(Thr) + 2 tRNA(Trp) + 7 tRNA(Tyr) + 25 tRNA(Val) + YNL202W_peptide  (cytoplasm)

18912. r_YNL219C_peptide_translation
   2226 H2O + 1113 ATP + 1113 GTP + 33 Ala-tRNA(Ala) + 20 Arg-tRNA(Arg) + 34 Asn-tRNA(Asn) + 15 Asp-tRNA(Asp) + 11 Cys-tRNA(Cys) + 12 Gln-tRNA(Gln) + 21 Glu-tRNA(Glu) + 27 Gly-tRNA(Gly) + 11 His-tRNA(His) + 47 Ile-tRNA(Ile) + 74 Leu-tRNA(Leu) + 25 Lys-tRNA(Lys) + 8 Met-tRNA(Met) + 45 Phe-tRNA(Phe) + 33 Pro-tRNA(Pro) + 37 Ser-tRNA(Ser) + 27 Thr-tRNA(Thr) + 16 Trp-tRNA(Trp) + 27 Tyr-tRNA(Tyr) + 33 Val-tRNA(Val) -> 2226 H+ + 2226 phosphate + 1113 ADP + 1113 GDP + 33 tRNA(Ala) + 20 tRNA(Arg) + 34 tRNA(Asn) + 15 tRNA(Asp) + 11 tRNA(Cys) + 12 tRNA(Gln) + 21 tRNA(Glu) + 27 tRNA(Gly) + 11 tRNA(His) + 47 tRNA(Ile) + 74 tRNA(Leu) + 25 tRNA(Lys) + 8 tRNA(Met) + 45 tRNA(Phe) + 33 tRNA(Pro) + 37 tRNA(Ser) + 27 tRNA(Thr) + 16 tRNA(Trp) + 27 tRNA(Tyr) + 33 tRNA(Val) + YNL219C_peptide  (cytoplasm)

18913. r_YNL220W_peptide_translation
   1738 H2O + 869 ATP + 869 GTP + 19 Ala-tRNA(Ala) + 20 Arg-tRNA(Arg) + 19 Asn-tRNA(Asn) + 24 Asp-tRNA(Asp) + 3 Cys-tRNA(Cys) + 10 Gln-tRNA(Gln) + 31 Glu-tRNA(Glu) + 45 Gly-tRNA(Gly) + 9 His-tRNA(His) + 23 Ile-tRNA(Ile) + 45 Leu-tRNA(Leu) + 37 Lys-tRNA(Lys) + 6 Met-tRNA(Met) + 17 Phe-tRNA(Phe) + 17 Pro-tRNA(Pro) + 19 Ser-tRNA(Ser) + 26 Thr-tRNA(Thr) + 5 Trp-tRNA(Trp) + 18 Tyr-tRNA(Tyr) + 41 Val-tRNA(Val) -> 1738 H+ + 1738 phosphate + 869 ADP + 869 GDP + 19 tRNA(Ala) + 20 tRNA(Arg) + 19 tRNA(Asn) + 24 tRNA(Asp) + 3 tRNA(Cys) + 10 tRNA(Gln) + 31 tRNA(Glu) + 45 tRNA(Gly) + 9 tRNA(His) + 23 tRNA(Ile) + 45 tRNA(Leu) + 37 tRNA(Lys) + 6 tRNA(Met) + 17 tRNA(Phe) + 17 tRNA(Pro) + 19 tRNA(Ser) + 26 tRNA(Thr) + 5 tRNA(Trp) + 18 tRNA(Tyr) + 41 tRNA(Val) + YNL220W_peptide  (cytoplasm)

18914. r_YNL229C_peptide_translation
   1422 H2O + 711 ATP + 711 GTP + 25 Ala-tRNA(Ala) + 19 Arg-tRNA(Arg) + 46 Asn-tRNA(Asn) + 15 Asp-tRNA(Asp) + 18 Gln-tRNA(Gln) + 21 Glu-tRNA(Glu) + 19 Gly-tRNA(Gly) + 11 His-tRNA(His) + 18 Ile-tRNA(Ile) + 26 Leu-tRNA(Leu) + 11 Lys-tRNA(Lys) + 11 Met-tRNA(Met) + 19 Phe-tRNA(Phe) + 12 Pro-tRNA(Pro) + 27 Ser-tRNA(Ser) + 16 Thr-tRNA(Thr) + 6 Trp-tRNA(Trp) + 11 Tyr-tRNA(Tyr) + 24 Val-tRNA(Val) -> 1422 H+ + 1422 phosphate + 711 ADP + 711 GDP + 25 tRNA(Ala) + 19 tRNA(Arg) + 46 tRNA(Asn) + 15 tRNA(Asp) + 18 tRNA(Gln) + 21 tRNA(Glu) + 19 tRNA(Gly) + 11 tRNA(His) + 18 tRNA(Ile) + 26 tRNA(Leu) + 11 tRNA(Lys) + 11 tRNA(Met) + 19 tRNA(Phe) + 12 tRNA(Pro) + 27 tRNA(Ser) + 16 tRNA(Thr) + 6 tRNA(Trp) + 11 tRNA(Tyr) + 24 tRNA(Val) + YNL229C_peptide  (cytoplasm)

18915. r_YNL241C_peptide_translation
   2026 H2O + 1013 ATP + 1013 GTP + 29 Ala-tRNA(Ala) + 25 Arg-tRNA(Arg) + 21 Asn-tRNA(Asn) + 37 Asp-tRNA(Asp) + Cys-tRNA(Cys) + 15 Gln-tRNA(Gln) + 38 Glu-tRNA(Glu) + 32 Gly-tRNA(Gly) + 10 His-tRNA(His) + 27 Ile-tRNA(Ile) + 45 Leu-tRNA(Leu) + 43 Lys-tRNA(Lys) + 12 Met-tRNA(Met) + 27 Phe-tRNA(Phe) + 29 Pro-tRNA(Pro) + 30 Ser-tRNA(Ser) + 22 Thr-tRNA(Thr) + 5 Trp-tRNA(Trp) + 21 Tyr-tRNA(Tyr) + 37 Val-tRNA(Val) -> 2026 H+ + 2026 phosphate + 1013 ADP + 1013 GDP + 29 tRNA(Ala) + 25 tRNA(Arg) + 21 tRNA(Asn) + 37 tRNA(Asp) + tRNA(Cys) + 15 tRNA(Gln) + 38 tRNA(Glu) + 32 tRNA(Gly) + 10 tRNA(His) + 27 tRNA(Ile) + 45 tRNA(Leu) + 43 tRNA(Lys) + 12 tRNA(Met) + 27 tRNA(Phe) + 29 tRNA(Pro) + 30 tRNA(Ser) + 22 tRNA(Thr) + 5 tRNA(Trp) + 21 tRNA(Tyr) + 37 tRNA(Val) + YNL241C_peptide  (cytoplasm)